2702.164 (emmamglass/Gardnerella_Pangenome): Glycolysis / Gluconeogenesis
Organism: Gardnerella vaginalis
19 reactions and 25 genes.
The model file names no subsystems; reactions are grouped by the subsystem or pathway that their identifiers have in BiGG, VMH, KEGG or MetaCyc, so a group may be only a fragment of its pathway.
Gene identifiers with a prefix, such as gvg:HMPREF0421_20538, appear to be sequence matches in KEGG and can belong to other species.

1. 2-Phospho-D-glycerate 2,3-phosphomutase (rxn35234_c), EC 5.4.2.1, 5.4.2.11, 5.4.2.12
   3-Phosphoglycerate <-> 2-Phospho-D-glycerate  (cytosol)
   Genes: gvg:HMPREF0421_20538 or bcho:BcFMB_06125 or mib:UY43_C0001G0586 or bths:CNY62_11350

2. 14-3-2-protein (rxn37953_c), EC 4.2.1.11
   2-Phospho-D-glycerate <-> H2O + Phosphoenolpyruvate  (cytosol)
   Genes: gvg:HMPREF0421_20718

3. ATP:pyruvate 2-O-phosphotransferase (rxn35242_c), EC 2.7.1.40
   ADP + Phosphoenolpyruvate + H+ <-> ATP + Pyruvate  (cytosol)
   Genes: gvg:HMPREF0421_20976

4. pyruvate dehydrogenase E1 component alpha subunit (rxn31361_c), EC 1.2.4.1, 2.2.1.6, 4.1.1.1
   Pyruvate + TPP + H+ -> CO2 + 2-Hydroxyethyl-ThPP  (cytosol)
   Genes: gvg:HMPREF0421_20896

5. (S)-Lactate:NAD+ oxidoreductase (rxn34240_c), EC 1.1.1.27
   NAD + L-Lactate <-> NADH + Pyruvate + H+  (cytosol)
   Genes: gva:HMPREF0424_0663 or gvg:HMPREF0421_20527

6. Phosphoglucomutase (rxn33867_c), EC 5.4.2.2, 5.4.2.5
   Glucose-1-phosphate <-> D-glucose-6-phosphate  (cytosol)
   Genes: gva:HMPREF0424_0298 or stur:STURON_00823

7. Glucose-6-Phosphate Isomerase (rxn34220_c), EC 5.1.3.15, 5.3.1.9
   D-glucose-6-phosphate <-> beta-D-Glucose 6-phosphate  (cytosol)
   Genes: gvh:HMPREF9231_0314 or sniv:SFSGTM_15350

8. Glucose-6-Phosphate Isomerase (rxn33486_c), EC 5.3.1.9
   beta-D-Glucose 6-phosphate <-> D-fructose-6-phosphate  (cytosol)
   Genes: gvh:HMPREF9231_0314 or sniv:SFSGTM_15350

9. Glucokinase (rxn33404_c), EC 2.7.1.1, 2.7.1.2
   ATP + beta-D-Glucose <-> ADP + H+ + beta-D-Glucose 6-phosphate  (cytosol)
   Genes: gvg:HMPREF0421_20174 or gvg:HMPREF0421_20897 or pmo:Pmob_0855

10. 3-PGK (rxn38257_c), EC 2.7.2.3
   ATP + 3-Phosphoglycerate <-> 1,3-Bisphospho-D-glycerate + ADP  (cytosol)
   Genes: dsd:GD606_04755 or gvg:HMPREF0421_20767

11. 3-phosphoglyceraldehyde dehydrogenase (rxn38113_c), EC 1.2.1.12, 1.2.1.59
   NAD + Phosphate + Glyceraldehyde3-phosphate <-> NADH + H+ + 1,3-Bisphospho-D-glycerate  (cytosol)
   Genes: gvg:HMPREF0421_21168

12. ALCOHOL-DEHYDROG-RXN (rxn38034_c), EC 1.1.1.1, 1.1.1.71
   Ethanol + NAD <-> NADH + H+ + Acetaldehyde  (cytosol)
   Genes: gvh:HMPREF9231_0240 or gvg:HMPREF0421_20841

13. 1,6-Diphosphofructose aldolase (rxn38097_c), EC 4.1.2.13
   1,6-di-O-phosphonato-beta-D-fructofuranose <-> Glycerone-phosphate + Glyceraldehyde3-phosphate  (cytosol)
   Genes: gvg:HMPREF0421_20056

14. Triosephosphate Isomerase (rxn33035_c), EC 5.3.1.1
   Glyceraldehyde3-phosphate <-> Glycerone-phosphate  (cytosol)
   Genes: gvg:HMPREF0421_20768

15. Alpha-D-Glucose-1-Phosphate Phosphohydrolase (rxn15095_c), EC 3.1.3.10
   H2O + Glucose-1-phosphate -> Phosphate + ALPHA-D-GLUCOSE  (cytosol)
   Genes: gvh:HMPREF9231_1023

16. ATP:alpha-D-glucose 6-phosphotransferase (rxn38359_c), EC 2.7.1.1, 2.7.1.2
   ATP + ALPHA-D-GLUCOSE <-> ADP + H+ + 6-O-phosphonato-alpha-D-glucopyranose  (cytosol)
   Genes: gvg:HMPREF0421_20174 or gvg:HMPREF0421_20897 or pmo:Pmob_0855

17. RXN-6182 (rxn38399_c), EC 5.3.1.9
   6-O-phosphonato-alpha-D-glucopyranose <-> 6-O-phosphonato-beta-D-fructofuranose  (cytosol)
   Genes: gvh:HMPREF9231_0314 or sniv:SFSGTM_15350

18. Polyphosphate:D-glucose 6-phosphotransferase (rxn15314_c), EC 2.7.1.63
   ALPHA-D-GLUCOSE -> 6-O-phosphonato-alpha-D-glucopyranose  (cytosol)
   Genes: gvg:HMPREF0421_20797

19. Polyphosphate:D-glucose 6-phosphotransferase (rxn06120_c), EC 2.7.1.63
   beta-D-Glucose -> beta-D-Glucose 6-phosphate  (cytosol)
   Genes: gvg:HMPREF0421_20797